One subsystem of AzH1_transposed_filled_constrained (YahyaFarooqi/AntiGEM), a genome-scale metabolic model of Bacillus subtilis subsp. subtilis str. 168: 9 reactions and 6 genes.
The model file names no subsystems; reactions are grouped by the subsystem or pathway that their identifiers have in BiGG, VMH, KEGG or MetaCyc, so a group may be only a fragment of its pathway.

1. Acetate reversible transport via proton symport
   Acetate [cytosol] + H+ [cytosol] => Acetate [extracellular space] + H+ [extracellular space]

2. CO2 transporter via diffusion
   CO2 [cytosol] => CO2 [extracellular space]

3. Citrate reversible transport via symport
   Citrate [extracellular space] + H+ [extracellular space] <=> Citrate [cytosol] + H+ [cytosol]
   Genes: cimH [BSU38770] or yraO [BSU26860]

4. Glycine reversible transport via proton symport
   Glycine [extracellular space] + H+ [extracellular space] => Glycine [cytosol] + H+ [cytosol] Closed in the default model.

5. H2O transport via diffusion
   H2O [cytosol] => H2O [extracellular space]

6. Glycolate transport via proton symport, reversible
   Glycolate [cytosol] + H+ [cytosol] => Glycolate [extracellular space] + H+ [extracellular space]
   Genes: lctP [BSU03060] or lutP [BSU34190]

7. O2 transport  diffusion
   O2 [extracellular space] => O2 [cytosol]

8. Ammonia reversible transport
   Ammonium [extracellular space] <=> Ammonium [cytosol]
   Genes: amtB [BSU36510]

9. Phosphate reversible transport via symport
   H+ [extracellular space] + Phosphate [extracellular space] => H+ [cytosol] + Phosphate [cytosol]
   Genes: pitB [BSU12840]

Subsystem: Transport, extracellular